Path2Models BMID000000141495: Polyketide sugar unit biosynthesis
Organism: Bifidobacterium animalis subsp. lactis (strain BB-12)
2 reactions and 2 genes.
The model assigns no subsystems; reactions are grouped by the KEGG pathway of their KEGG reaction, so a group may be only a fragment of its pathway. Arrows are two-way because the pipeline did not curate directions.

1. dTDPglucose 4,6-hydro-lyase (MNXR5009_i), EC 4.2.1.46
   H2O + dTDP-4-dehydro-6-deoxy-alpha-D-glucose <=> dTDP-alpha-D-glucose  (intracellular)
   Genes: BIF_01541

2. dTTP:alpha-D-glucose-1-phosphate thymidylyltransferase (MNXR31449_i), EC 2.7.7.24, 2.7.7.33
   H(+) + diphosphate(3-) + dTDP-alpha-D-glucose <=> H(+) + dTTP(3-) + alpha-D-glucose 1-phosphate(2-)  (intracellular)
   Genes: BIF_01544